SRR9205890.asm1 (Gibbons-Lab/2021_microbiome_course_data): 4 hydroxyphenylacetate catabolism
Organism: an organism or community that the file does not name
5 reactions and 1 gene.
The model file names no subsystems; reactions are grouped by the subsystem or pathway that their identifiers have in BiGG, VMH, KEGG or MetaCyc, so a group may be only a fragment of its pathway.

1. 4 hydroxyphenylacetate 3 monooxygenase FADH2, EC 1.14.14.9
   4-Hydroxyphenylacetate + FADH2 + O2 → 3-4-Dihydroxyphenylacetate + FAD + H2O  (cytosol)
   MetaNetX MNXR95018

2. 3 4 dihydroxyphenylacetate 2 3 dioxygenase, EC 1.13.11.15
   3-4-Dihydroxyphenylacetate + O2 → 2-Hydroxy-5-carboxymethylmuconate-Semialdehyde + H+  (cytosol)
   Rhea 15633, 15634; KEGG R03303; MetaNetX MNXR94835

3. 4 carboxy 2 hydroxymuconate 6 semialdehyde dehydrogenase, EC 1.1.1.312, 1.2.1.60
   2-Hydroxy-5-carboxymethylmuconate-Semialdehyde + H2O + NAD+ → 5-Carboxymethyl-2-hydroxymuconate + 2 H+ + NADH  (cytosol)
   Rhea 15681, 15682; KEGG R04418; MetaNetX MNXR94997

4. 5 carboxymethyl 2 hydroxymuconate delta isomerase, EC 5.3.3.10
   5-Carboxymethyl-2-hydroxymuconate → 5-Carboxy-2-oxohept-3-enedioate  (cytosol)
   KEGG R04379; MetaNetX MNXR142618

5. 5 carboxy 2 oxohept 3 enedioate decarboxylation
   5-Carboxy-2-oxohept-3-enedioate + H+ → 2-Hydroxyhepta-2-4-dienedioate + CO2  (cytosol)
   Genes: k141_46_11
   MetaNetX MNXR142617